Lactobacillus harbinensis strain BM-LH14723 (Tjmoutinho/Lactobacillus): Geraniol degradation
Organism: Schleiferilactobacillus harbinensis
4 reactions and 2 genes.
The model file names no subsystems; reactions are grouped by the subsystem or pathway that their identifiers have in BiGG, VMH, KEGG or MetaCyc, so a group may be only a fragment of its pathway.

1. rxn07875, EC 1.2.1.-, 1.2.1.86
   H2O + NAD + Geranial <-> NADH + 2 H+ + Geranic acid  (cytosol)
   Genes: 304207_._4_._peg_._2646

2. rxn07876, EC 1.2.1.-
   H2O + NAD + (R)-(+)-Citronellal <-> NADH + 2 H+ + Citronellate  (cytosol)
   Genes: 304207_._4_._peg_._2646

3. rxn07885, EC 1.2.1.-
   H2O + NAD + (S)-(-)-Citronellal <-> NADH + 2 H+ + Citronellate  (cytosol)
   Genes: 304207_._4_._peg_._2646

4. 3-hydroxy-5-methylhex-4-enoyl-CoA:NAD+ oxidoreductase, EC 1.1.1.35
   NAD + 3-Hydroxy-5-methylhex-4-enoyl-CoA <-> NADH + H+ + 5-Methyl-3-oxo-4-hexenoyl-CoA  (cytosol)
   Genes: 304207_._4_._peg_._2550

Genes: 304207_._4_._peg_._2646, 304207_._4_._peg_._2550